1496.897 (emmamglass/PATHGENN): Arginine and proline metabolism
Organism: Clostridioides difficile
32 reactions and 53 genes.
The model file names no subsystems; reactions are grouped by the subsystem or pathway that their identifiers have in BiGG, VMH, KEGG or MetaCyc, so a group may be only a fragment of its pathway.
The model names genes by KEGG entries, such as vei:Veis_0353. These are probably homologs, not this organism's own genes.

- 4-Guanidinobutanamide + H2O → 4-Guanidinobutanoate + NH3 in the cytosol. 4-Guanidinobutanamide amidohydrolase (EC 3.5.1.4), encoded by vei:Veis_0353 or fbt:D770_25305 or lagg:B0E33_10030.
- (R)-Lipoic acid + 5-Aminopentanoate ⇌ D-Proline + Dihydrolipoate in the cytosol. 5-Aminopentanoate:lipoate oxidoreductase (cyclizing) (EC 1.21.4.1), encoded by piv:NCTC13079_00347 or cdf:CD630_04420 or got:AXE85_08095 or toc:Toce_1683 or toc:Toce_1679 or ccha:ELD05_12230 or cdf:CD630_32440 or aft:BBF96_15365 or cdl:CDR20291_3101.
- Creatinine + H2O ⇌ Creatine in the cytosol. Creatinine amidohydrolase (EC 3.5.2.10), encoded by crs:FQB35_12790.
- L-Arginine + H+ ⇌ Agmatine + CO2 in the cytosol. ARGDC (EC 4.1.1.19), encoded by cdc:CD196_0838 or cdf:CD630_35510.
- H2O + Agmatine → Urea + Putrescine in the cytosol. Agmatinase (EC 3.5.3.11), encoded by cdf:CD630_08910.
- Urea + ATP + H2CO3 ⇌ ADP + Phosphate + H+ + Allophanate in the cytosol. Urea:carbon-dioxide ligase (ADP-forming) (EC 6.3.4.6), encoded by htq:FRZ44_06530.
- Allophanate + H2O + 3 H+ → 2 CO2 + 2 NH3 in the cytosol. Urea-1-carboxylate amidohydrolase (EC 3.5.1.54), encoded by rle:pRL100433 or ndp:E2C04_14660.
- Putrescine + Acetyl-CoA → N-Acetylputrescine + CoA + H+ in the cytosol. Acetyl-Coa:Putrescine N-Acetyltransferase (EC 2.3.1.57), encoded by erd:G7062_03840 or bmyc:DJ92_5606 or cdf:CD630_12120 or cad:Curi_c28520 or fno:Fnod_1206.
- 2-Oxoglutarate + Putrescine → L-Glutamate + 4-Aminobutanal in the cytosol. putrescine:2-oxoglutarate aminotransferase (EC 2.6.1.29, 2.6.1.82), no gene assigned.
- Acetyl-CoA + L-Glutamate → N-Acetyl-L-glutamate + CoA + H+ in the cytosol. Amino-Acid N-Acetyltransferase (EC 2.3.1.1), encoded by dsy:DSY1415 or psyt:DSAG12_03930 or mfz:AOB57_009545 or cdf:CD630_20330.
- ATP + N-Acetyl-L-glutamate ⇌ n-acetylglutamyl-phosphate + ADP in the cytosol. ACETYLGLUTKIN-RXN (EC 2.7.2.8), encoded by cdf:CD630_20320.
- NADPH + H+ + n-acetylglutamyl-phosphate ⇌ NADP + Phosphate + 2-Acetamido-5-oxopentanoate in the cytosol. N-Acetyl-G-Glutamyl-Phosphate Reductase, Irreversible, Mitochondrial (EC 1.2.1.38), encoded by cdf:CD630_20340.
- N-Acetylornithine + 2-Oxoglutarate ⇌ 2-Acetamido-5-oxopentanoate + L-Glutamate in the cytosol. 2-N-acetyl-L-ornithine:2-oxoglutarate 5-aminotransferase (EC 2.6.1.11), encoded by cdc:CD196_1901.
- (2S,4R)-2-amino-4-hydroxypentanedioate + 2-Oxoglutarate ⇌ (2R)-2-hydroxy-4-oxopentanedioate + L-Glutamate in the cytosol. L-erythro-4-Hydroxyglutamate:2-oxoglutarate aminotransferase (EC 2.6.1.1, 2.6.1.23), encoded by cdf:CD630_13390 or phar:NCTC13077_00461 or pdc:CDIF630_03092 or cdf:CD630_01070.
- L-Glutamate + N-Acetylornithine ⇌ Ornithine + N-Acetyl-L-glutamate in the cytosol. 2-N-acetyl-L-ornithine:L-glutamate N-acetyltransferase (EC 2.3.1.35), encoded by cdf:CD630_20330.
- Ornithine + Carbamoylphosphate → Phosphate + H+ + Citrulline in the cytosol. Carbamoyl-phosphate:L-ornithine carbamoyltransferase (EC 2.1.3.3), encoded by csci:HDCHBGLK_00892 or cdf:CD630_20300.
- N-Acetyl-L-citrulline + H2O ⇌ Acetate + Citrulline in the cytosol. N-acetyl-L-citrulline amidohydrolase (EC 3.5.1.16), encoded by cdf:CD630_03030.
- H2O + N-Acetylornithine ⇌ Acetate + Ornithine in the cytosol. 2-N-acetyl-L-ornithine amidohydrolase (EC 3.5.1.14, 3.5.1.16), encoded by cdf:CD630_03030.
- Ornithine → L-Proline + NH3 in the cytosol. L-Ornithine Ammonia-Lyase (Cyclizing; L-Proline-Forming) (EC 4.3.1.12), encoded by cdf:CD630_05440.
- L-Proline → D-Proline in the cytosol. Proline Racemase (EC 5.1.1.4), encoded by apra:G3A50_21160 or cdf:CD630_32370.
- NADP + L-Proline ⇌ 1-Pyrroline-5-carboxylate + NADPH + 2 H+ in the cytosol. 1-pyrroline-5-carboxylate reductase (EC 1.5.1.2), encoded by fpla:A4U99_07255 or tphg:FUT81_06700 or cdf:CD630_14950 or cdf:CD630_32810.
- NAD + L-Proline ⇌ NADH + 2 H+ + 1-Pyrroline-5-carboxylate in the cytosol. 1-pyrroline-5-carboxylate reductase (EC 1.5.1.2), encoded by fpla:A4U99_07255 or tphg:FUT81_06700 or cdf:CD630_14950 or cdf:CD630_32810.
- Ornithine + H+ → CO2 + Putrescine in the cytosol. Ornithine Decarboxylase (EC 4.1.1.17), encoded by nsh:GXM_10276.
- 4-Aminobutanal + H2O + NADP ⇌ NADPH + 2 H+ + GABA in the cytosol. 4-Aminobutyraldehyde:NAD+ oxidoreductase (EC 1.2.1.3), encoded by cdf:CD630_22060.
- H2O + NAD + 4-Aminobutanal ⇌ NADH + 2 H+ + GABA in the cytosol. 1-pyrroline dehydrogenase (EC 1.2.1.-, 1.2.1.19, 1.2.1.3), encoded by cdf:CD630_22060.
- gamma-L-Glutamylputrescine + H2O + O2 → gamma-glutamyl-gamma-butyraldehyde + NH3 + H2O2 in the cytosol. rxn05124 (EC 1.4.3.-, 1.4.3.M3), encoded by btt:HD73_0482 or dpb:BABL1_gene_912.
- ATP + L-Arginine ⇌ Phosphoarginine + ADP + H+ in the cytosol. Atp:L-Arginine Nomega-Phosphotransferase (EC 2.7.3.3), encoded by nsa:Nitsa_0767.
- H2O + H+ + Creatinine ⇌ N-Methylhydantoin + NH3 in the cytosol. Creatinine iminohydrolase (EC 3.5.4.1, 3.5.4.21), encoded by loki:Lokiarch_40350.
- N-Methylhydantoin + 2 H2O + ATP → N-Carbamoylsarcosine + ADP + Phosphate + 2 H+ in the cytosol. N-Methylimidazolidine-2,4-dione amidohydrolase (ATP-hydrolysing) (EC 3.5.2.14), encoded by emu:EMQU_0249 or rhu:A3Q40_03845.
- N4-Acetylaminobutanal + H2O + NAD ⇌ 4-Acetamidobutanoate + NADH + 2 H+ in the cytosol. N4-Acetylaminobutanal:NAD+ oxidoreductase (EC 1.2.1.3), encoded by cdf:CD630_22060.
- trans-4-Hydroxy-L-proline + NAD ⇌ 3-Hydroxy-L-1-pyrroline-5-carboxylate + NADH + 2 H+ in the cytosol. HPROa (EC 1.5.1.2), encoded by fpla:A4U99_07255 or tphg:FUT81_06700 or cdf:CD630_14950 or cdf:CD630_32810.
- NADP + trans-4-Hydroxy-L-proline ⇌ NADPH + 2 H+ + 3-Hydroxy-L-1-pyrroline-5-carboxylate in the cytosol. L-hydroxyproline dehydrogenase (NADP) (EC 1.5.1.2), encoded by fpla:A4U99_07255 or tphg:FUT81_06700 or cdf:CD630_14950 or cdf:CD630_32810.

Genes: vei:Veis_0353, fbt:D770_25305, lagg:B0E33_10030, piv:NCTC13079_00347, cdf:CD630_04420, got:AXE85_08095, toc:Toce_1683, toc:Toce_1679, ccha:ELD05_12230, cdf:CD630_32440, aft:BBF96_15365, cdl:CDR20291_3101, crs:FQB35_12790, cdc:CD196_0838, cdf:CD630_35510, rle:pRL100433, ndp:E2C04_14660, emu:EMQU_0249, rhu:A3Q40_03845, btt:HD73_0482, dpb:BABL1_gene_912, apra:G3A50_21160, cdf:CD630_32370, dsy:DSY1415, psyt:DSAG12_03930, mfz:AOB57_009545, cdf:CD630_20330, nsa:Nitsa_0767, loki:Lokiarch_40350, csci:HDCHBGLK_00892, cdf:CD630_20300, cdf:CD630_20320, cdf:CD630_13390, phar:NCTC13077_00461, pdc:CDIF630_03092, cdf:CD630_01070, erd:G7062_03840, bmyc:DJ92_5606, cdf:CD630_12120, cad:Curi_c28520, fno:Fnod_1206, cdf:CD630_22060, fpla:A4U99_07255, tphg:FUT81_06700, cdf:CD630_14950, cdf:CD630_32810, htq:FRZ44_06530, cdc:CD196_1901, cdf:CD630_20340, cdf:CD630_08910, cdf:CD630_03030, cdf:CD630_05440, nsh:GXM_10276